A KEGG organism pathway
Organism: Bernardetia litoralis (Prokaryotes > Bacteria > Bacteroidota > Bernardetia) (part 3 of 6)
Genes are placed on KEGG's reference pathway by orthology. The organism may not use every step.

[Reaction sequence 39 (genes listed for only part of it)]
3) UDP-3-O-(3-hydroxytetradecanoyl)-D-glucosamine <=> UDP-2,3-bis(3-hydroxytetradecanoyl)glucosamine. UDP-3-O-(3-hydroxytetradecanoyl)-D-glucosamine + (3R)-3-Hydroxytetradecanoyl-[acyl-carrier protein] <=> UDP-2,3-bis(3-hydroxytetradecanoyl)glucosamine + Acyl-carrier protein (R04550, EC 2.3.1.191). Catalysed by UDP-3-O-[3-hydroxymyristoyl] glucosamine N-acyltransferase: Fleli_1508.
4) UDP-2,3-bis(3-hydroxytetradecanoyl)glucosamine <=> Lipid X. UDP-2,3-bis(3-hydroxytetradecanoyl)glucosamine + H2O <=> UMP + Lipid X (R04549, EC 3.6.1.54). Catalysed by UDP-2,3-diacylglucosamine hydrolase: Fleli_0660.
5) UDP-2,3-bis(3-hydroxytetradecanoyl)glucosamine + Lipid X <=> Lipid A disaccharide. UDP-2,3-bis(3-hydroxytetradecanoyl)glucosamine + Lipid X <=> UDP + Lipid A disaccharide (R04606, EC 2.4.1.182). Catalysed by lipid-A-disaccharide synthase: Fleli_3501.
6) Lipid A disaccharide <=> 2,3,2'3'-Tetrakis(3-hydroxytetradecanoyl)-D-glucosaminyl-1,6-beta-D-glucosamine 1,4'-bisphosphate. ATP + Lipid A disaccharide <=> ADP + 2,3,2'3'-Tetrakis(3-hydroxytetradecanoyl)-D-glucosaminyl-1,6-beta-D-glucosamine 1,4'-bisphosphate (R04657, EC 2.7.1.130). Catalysed by tetraacyldisaccharide 4'-kinase: Fleli_2022.
7) 2,3,2'3'-Tetrakis(3-hydroxytetradecanoyl)-D-glucosaminyl-1,6-beta-D-glucosamine 1,4'-bisphosphate <=> 3-Deoxy-D-manno-octulosonyl-lipid IV(A). 2,3,2'3'-Tetrakis(3-hydroxytetradecanoyl)-D-glucosaminyl-1,6-beta-D-glucosamine 1,4'-bisphosphate + CMP-3-deoxy-D-manno-octulosonate <=> 3-Deoxy-D-manno-octulosonyl-lipid IV(A) + CMP (R04658, EC 2.4.99.12). Catalysed by 3-deoxy-D-manno-octulosonic-acid transferase: Fleli_2157.
8) 3-Deoxy-D-manno-octulosonyl-lipid IV(A) <=> KDO2-lipid IVA. 3-Deoxy-D-manno-octulosonyl-lipid IV(A) + CMP-3-deoxy-D-manno-octulosonate <=> KDO2-lipid IVA + CMP (R05074, EC 2.4.99.13). Catalysed by 3-deoxy-D-manno-octulosonic-acid transferase: Fleli_2157.
9) KDO2-lipid IVA <=> Lauroyl-KDO2-lipid IV(A). Dodecanoyl-[acyl-carrier protein] + KDO2-lipid IVA <=> Lauroyl-KDO2-lipid IV(A) + Acyl-carrier protein (R05146, EC 2.3.1.241). Catalysed by Kdo2-lipid IVA lauroyltransferase/acyltransferase: Fleli_2146.
10) Lauroyl-KDO2-lipid IV(A) <=> KDO2-lipid A. Reaction R05075. No gene is listed for this step.

[Reaction sequence 40 (genes listed for only part of it)]
1) alpha-D-Glucose <=> alpha-D-Glucose 6-phosphate. Reaction R01786 or R02189 or R09085. No gene is listed for this step.
2) alpha-D-Glucose 6-phosphate <=> D-Fructose 6-phosphate (R13199, EC 5.3.1.9). Catalysed by glucose/mannose-6-phosphate isomerase: Fleli_0222.
3) D-Fructose 6-phosphate <=> D-Fructose 1,6-bisphosphate. ATP + D-Fructose 6-phosphate <=> ADP + D-Fructose 1,6-bisphosphate (R00756, EC 2.7.1.11). Catalysed by 6-phosphofructokinase 1: Fleli_2401.
4) D-Fructose 1,6-bisphosphate <=> Glycerone phosphate + D-Glyceraldehyde 3-phosphate. Reaction R01068 (Fleli_1924), as in step 7 of reaction sequence 9.
5) Glycerone phosphate <=> D-Glyceraldehyde 3-phosphate. Reaction R01015 (Fleli_2890), as in step 6 of reaction sequence 9.
6) D-Glyceraldehyde 3-phosphate <=> 3-Phospho-D-glyceroyl phosphate. Reaction R01061 (Fleli_1347), as in step 5 of reaction sequence 9.
7) 3-Phospho-D-glyceroyl phosphate <=> 3-Phospho-D-glycerate. Reaction R01512 (Fleli_2111), as in step 4 of reaction sequence 9.
8) 3-Phospho-D-glycerate <=> 2-Phospho-D-glycerate. Reaction R01518 (Fleli_3097), as in step 3 of reaction sequence 9.
9) 2-Phospho-D-glycerate <=> Phosphoenolpyruvate. Reaction R00658 (Fleli_2919), as in step 2 of reaction sequence 9.
10) Phosphoenolpyruvate <=> Pyruvate. ATP + Pyruvate <=> ADP + Phosphoenolpyruvate (R00200, EC 2.7.1.40). Catalysed by pyruvate kinase: Fleli_3637.

[Reaction sequence 41 (genes listed for only part of it)]
1) L-Aspartate <=> 4-Phospho-L-aspartate. Reaction R00480 (Fleli_3024, Fleli_0893), as in step 1 of reaction sequence 12.
2) 4-Phospho-L-aspartate <=> L-Aspartate 4-semialdehyde. Reaction R02291 (Fleli_3983), as in step 2 of reaction sequence 12.
3) L-Aspartate 4-semialdehyde <=> (2S,4S)-4-Hydroxy-2,3,4,5-tetrahydrodipicolinate. L-Aspartate 4-semialdehyde + Pyruvate <=> (2S,4S)-4-Hydroxy-2,3,4,5-tetrahydrodipicolinate + H2O (R10147, EC 4.3.3.7). Catalysed by 4-hydroxy-tetrahydrodipicolinate synthase: Fleli_0658.
4) (2S,4S)-4-Hydroxy-2,3,4,5-tetrahydrodipicolinate <=> 2,3,4,5-Tetrahydrodipicolinate. 2,3,4,5-Tetrahydrodipicolinate + NAD+ + H2O <=> (2S,4S)-4-Hydroxy-2,3,4,5-tetrahydrodipicolinate + NADH + H+ (R04198, EC 1.17.1.8). Catalysed by 4-hydroxy-tetrahydrodipicolinate reductase: Fleli_1963. Alternatively: 2,3,4,5-Tetrahydrodipicolinate + NADP+ + H2O <=> (2S,4S)-4-Hydroxy-2,3,4,5-tetrahydrodipicolinate + NADPH + H+ (R04199, EC 1.17.1.8). Catalysed by 4-hydroxy-tetrahydrodipicolinate reductase: Fleli_1963.
5) 2,3,4,5-Tetrahydrodipicolinate <=> N-Succinyl-2-L-amino-6-oxoheptanedioate. Succinyl-CoA + 2,3,4,5-Tetrahydrodipicolinate + H2O <=> CoA + N-Succinyl-2-L-amino-6-oxoheptanedioate (R04365, EC 2.3.1.117). Catalysed by 2,3,4,5-tetrahydropyridine-2,6-dicarboxylate N-succinyltransferase: Fleli_3428.
6) N-Succinyl-2-L-amino-6-oxoheptanedioate <=> N-Succinyl-LL-2,6-diaminoheptanedioate. N-Succinyl-LL-2,6-diaminoheptanedioate + 2-Oxoglutarate <=> N-Succinyl-2-L-amino-6-oxoheptanedioate + L-Glutamate (R04475, EC 2.6.1.17). Catalysed by acetylornithine/N-succinyldiaminopimelate aminotransferase: Fleli_4071.
7) N-Succinyl-LL-2,6-diaminoheptanedioate <=> LL-2,6-Diaminoheptanedioate. Reaction R02734. No gene is listed for this step.
8) LL-2,6-Diaminoheptanedioate <=> meso-2,6-Diaminoheptanedioate (R02735, EC 5.1.1.7). Catalysed by diaminopimelate epimerase: Fleli_3353.
9) meso-2,6-Diaminoheptanedioate <=> L-Lysine. meso-2,6-Diaminoheptanedioate <=> L-Lysine + CO2 (R00451, EC 4.1.1.20). Catalysed by diaminopimelate decarboxylase: Fleli_1674.

[Reaction sequence 42 (genes listed for only part of it)]
1) GTP <=> 2,5-Diamino-6-(5-phospho-D-ribosylamino)pyrimidin-4(3H)-one. GTP + 4 H2O <=> Formate + 2,5-Diamino-6-(5-phospho-D-ribosylamino)pyrimidin-4(3H)-one + 2 Orthophosphate (R00425, EC 3.5.4.25). Catalysed by 3,4-dihydroxy 2-butanone 4-phosphate synthase / GTP cyclohydrolase II: Fleli_3848.
2) 2,5-Diamino-6-(5-phospho-D-ribosylamino)pyrimidin-4(3H)-one <=> 5-Amino-6-(5'-phosphoribosylamino)uracil. 2,5-Diamino-6-(5-phospho-D-ribosylamino)pyrimidin-4(3H)-one + H2O <=> 5-Amino-6-(5'-phosphoribosylamino)uracil + Ammonia (R03459, EC 3.5.4.26). Catalysed by diaminohydroxyphosphoribosylaminopyrimidine deaminase / 5-amino-6-(5-phosphoribosylamino)uracil reductase: Fleli_2078.
3) 5-Amino-6-(5'-phosphoribosylamino)uracil <=> 5-Amino-6-(5'-phospho-D-ribitylamino)uracil. 5-Amino-6-(5'-phospho-D-ribitylamino)uracil + NADP+ <=> 5-Amino-6-(5'-phosphoribosylamino)uracil + NADPH + H+ (R03458, EC 1.1.1.193). Catalysed by diaminohydroxyphosphoribosylaminopyrimidine deaminase / 5-amino-6-(5-phosphoribosylamino)uracil reductase: Fleli_2078.
4) 5-Amino-6-(5'-phospho-D-ribitylamino)uracil <=> 5-Amino-6-(1-D-ribitylamino)uracil. Reaction R07280. No gene is listed for this step.
5) New starting compound: D-Ribulose 5-phosphate <=> L-3,4-Dihydroxybutan-2-one 4-phosphate. D-Ribulose 5-phosphate <=> L-3,4-Dihydroxybutan-2-one 4-phosphate + Formate (R07281, EC 4.1.99.12). Catalysed by 3,4-dihydroxy 2-butanone 4-phosphate synthase / GTP cyclohydrolase II: Fleli_3848.
6) 5-Amino-6-(1-D-ribitylamino)uracil + L-3,4-Dihydroxybutan-2-one 4-phosphate <=> 6,7-Dimethyl-8-(D-ribityl)lumazine. 5-Amino-6-(1-D-ribitylamino)uracil + L-3,4-Dihydroxybutan-2-one 4-phosphate <=> 6,7-Dimethyl-8-(D-ribityl)lumazine + 2 H2O + Orthophosphate (R04457, EC 2.5.1.78). Catalysed by 6,7-dimethyl-8-ribityllumazine synthase: Fleli_3816.
7) 6,7-Dimethyl-8-(D-ribityl)lumazine <=> Riboflavin. 2 6,7-Dimethyl-8-(D-ribityl)lumazine <=> Riboflavin + 5-Amino-6-(1-D-ribitylamino)uracil (R00066, EC 2.5.1.9). Catalysed by riboflavin synthase: Fleli_1575.
8) Riboflavin <=> FMN. ATP + Riboflavin <=> ADP + FMN (R00549, EC 2.7.1.26). Catalysed by riboflavin kinase / FMN adenylyltransferase: Fleli_0778.
9) FMN <=> FAD. ATP + FMN <=> Diphosphate + FAD (R00161, EC 2.7.7.2). Catalysed by riboflavin kinase / FMN adenylyltransferase: Fleli_0778.

[Reaction sequence 43 (genes listed for only part of it)]
1) L-Glutamyl-tRNA(Glu) <=> (S)-4-Amino-5-oxopentanoate. Reaction R04109 (Fleli_0640, Fleli_2248), as in step 2 of reaction sequence 7.
2) (S)-4-Amino-5-oxopentanoate <=> 5-Aminolevulinate. Reaction R02272 (Fleli_4078), as in step 3 of reaction sequence 7.
3) 5-Aminolevulinate <=> Porphobilinogen. Reaction R00036 (Fleli_3033), as in step 4 of reaction sequence 7.
4) Porphobilinogen <=> Hydroxymethylbilane. Reaction R00084 (Fleli_1569), as in step 5 of reaction sequence 7.
5) Hydroxymethylbilane <=> Uroporphyrinogen III. Reaction R03165 (Fleli_2420), as in step 6 of reaction sequence 7.
6) Uroporphyrinogen III <=> Coproporphyrinogen III. Reaction R03197 (Fleli_1258), as in step 7 of reaction sequence 7.
7) Coproporphyrinogen III <=> Coproporphyrin III. Coproporphyrinogen III + 3 Oxygen <=> Coproporphyrin III + 3 Hydrogen peroxide (R04178, EC 1.3.3.15). Catalysed by protoporphyrinogen/coproporphyrinogen III oxidase: Fleli_3249.
8) Coproporphyrin III <=> Fe-coproporphyrin III. Fe-coproporphyrin III + 2 H+ <=> Coproporphyrin III + Fe2+ (R11329, EC 4.99.1.9). Catalysed by protoporphyrin/coproporphyrin ferrochelatase: Fleli_0738.
9) Fe-coproporphyrin III <=> Heme. Reaction R11522. No gene is listed for this step.

[Reaction sequence 44 (genes listed for only part of it)]
1) L-Leucine <=> 4-Methyl-2-oxopentanoate. L-Leucine + 2-Oxoglutarate <=> 4-Methyl-2-oxopentanoate + L-Glutamate (R01090, EC 2.6.1.42). Catalysed by branched-chain amino acid aminotransferase: Fleli_0251.
2) 4-Methyl-2-oxopentanoate + Enzyme N6-(lipoyl)lysine => [Dihydrolipoyllysine-residue (2-methylpropanoyl)transferase] S-(3-methylbutanoyl)dihydrolipoyllysine. 4-Methyl-2-oxopentanoate + Thiamin diphosphate <=> 3-Methyl-1-hydroxybutyl-ThPP + CO2 (R07601, EC 1.2.4.4). Catalysed by 2-oxoisovalerate dehydrogenase E1 component: Fleli_3773. Then: 3-Methyl-1-hydroxybutyl-ThPP + Enzyme N6-(lipoyl)lysine <=> [Dihydrolipoyllysine-residue (2-methylpropanoyl)transferase] S-(3-methylbutanoyl)dihydrolipoyllysine + Thiamin diphosphate (R07602, EC 1.2.4.4). Catalysed by 2-oxoisovalerate dehydrogenase E1 component: Fleli_3773.
3) [Dihydrolipoyllysine-residue (2-methylpropanoyl)transferase] S-(3-methylbutanoyl)dihydrolipoyllysine <=> 3-Methylbutanoyl-CoA + Enzyme N6-(dihydrolipoyl)lysine. Reaction R04097. No gene is listed for this step.
4) Enzyme N6-(dihydrolipoyl)lysine <=> Enzyme N6-(lipoyl)lysine. Reaction R07618 (Fleli_1910, Fleli_3779), as in step 6 of reaction sequence 3.
5) From the product of step 3: 3-Methylbutanoyl-CoA <=> 3-Methylcrotonyl-CoA. Reaction R04095. No gene is listed for this step.
6) 3-Methylcrotonyl-CoA <=> 3-Methylglutaconyl-CoA. ATP + 3-Methylcrotonyl-CoA + HCO3- <=> ADP + Orthophosphate + 3-Methylglutaconyl-CoA (R04138, EC 6.4.1.4). Catalysed by 3-methylcrotonyl-CoA carboxylase beta subunit: Fleli_3437.
7) 3-Methylglutaconyl-CoA <=> (S)-3-Hydroxy-3-methylglutaryl-CoA. (S)-3-Hydroxy-3-methylglutaryl-CoA <=> 3-Methylglutaconyl-CoA + H2O (R02085, EC 4.2.1.18). Catalysed by methylglutaconyl-CoA hydratase: Fleli_3451.
8) (S)-3-Hydroxy-3-methylglutaryl-CoA <=> Acetoacetate. (S)-3-Hydroxy-3-methylglutaryl-CoA <=> Acetyl-CoA + Acetoacetate (R01360, EC 4.1.3.4). Catalysed by hydroxymethylglutaryl-CoA lyase: Fleli_0554.

[Reaction sequence 45 (genes listed for only part of it)]
1) Chorismate <=> Isochorismate (R01717, EC 5.4.4.2). Catalysed by isochorismate synthase: Fleli_0249.
2) Isochorismate <=> 2-Succinyl-5-enolpyruvyl-6-hydroxy-3-cyclohexene-1-carboxylate. Isochorismate + 2-Oxoglutarate <=> 2-Succinyl-5-enolpyruvyl-6-hydroxy-3-cyclohexene-1-carboxylate + CO2 (R08165, EC 2.2.1.9). Catalysed by 2-succinyl-5-enolpyruvyl-6-hydroxy-3-cyclohexene-1-carboxylate synthase: Fleli_1182.
3) 2-Succinyl-5-enolpyruvyl-6-hydroxy-3-cyclohexene-1-carboxylate <=> (1R,6R)-6-Hydroxy-2-succinylcyclohexa-2,4-diene-1-carboxylate. Reaction R08166. No gene is listed for this step.
4) (1R,6R)-6-Hydroxy-2-succinylcyclohexa-2,4-diene-1-carboxylate <=> 2-Succinylbenzoate. 2-Succinylbenzoate + H2O <=> (1R,6R)-6-Hydroxy-2-succinylcyclohexa-2,4-diene-1-carboxylate (R04031, EC 4.2.1.113). Catalysed by o-succinylbenzoate synthase: Fleli_1241.
5) 2-Succinylbenzoate <=> 2-Succinylbenzoyl-CoA. ATP + 2-Succinylbenzoate + CoA <=> AMP + Diphosphate + 2-Succinylbenzoyl-CoA (R04030, EC 6.2.1.26). Catalysed by o-succinylbenzoate---CoA ligase: Fleli_2734.
6) 2-Succinylbenzoyl-CoA <=> 1,4-Dihydroxy-2-naphthoyl-CoA. 2-Succinylbenzoyl-CoA <=> 1,4-Dihydroxy-2-naphthoyl-CoA + H2O (R07263, EC 4.1.3.36). Catalysed by naphthoate synthase: Fleli_2191.
7) 1,4-Dihydroxy-2-naphthoyl-CoA <=> 1,4-Dihydroxy-2-naphthoate. Reaction R07262. No gene is listed for this step.
8) 1,4-Dihydroxy-2-naphthoate + all-trans-Polyprenyl diphosphate <=> Demethylmenaquinol. all-trans-Polyprenyl diphosphate + 1,4-Dihydroxy-2-naphthoate <=> Demethylmenaquinol + Diphosphate + CO2 (R10757, EC 2.5.1.74). Catalysed by 1,4-dihydroxy-2-naphthoate polyprenyltransferase: Fleli_1747.
9) Demethylmenaquinol <=> Menaquinol. Demethylmenaquinol + S-Adenosyl-L-methionine <=> Menaquinol + S-Adenosyl-L-homocysteine (R09736, EC 2.1.1.163). Catalysed by demethylmenaquinone methyltransferase / 2-methoxy-6-polyprenyl-1,4-benzoquinol methylase: Fleli_0415.

[Reaction sequence 46 (genes listed for only part of it)]
1) L-Aspartate <=> 4-Phospho-L-aspartate. Reaction R00480 (Fleli_3024, Fleli_0893), as in step 1 of reaction sequence 12.
2) 4-Phospho-L-aspartate <=> L-Aspartate 4-semialdehyde. Reaction R02291 (Fleli_3983), as in step 2 of reaction sequence 12.
3) L-Aspartate 4-semialdehyde <=> L-Homoserine. Reaction R01773 (Fleli_3445, Fleli_0893), as in step 3 of reaction sequence 12. Alternatively: Reaction R01775 (Fleli_3445, Fleli_0893), as in step 3 of reaction sequence 12.
4) L-Homoserine <=> O-Succinyl-L-homoserine. Succinyl-CoA + L-Homoserine <=> CoA + O-Succinyl-L-homoserine (R01777, EC 2.3.1.46). Catalysed by homoserine O-acetyltransferase/O-succinyltransferase: Fleli_3444.
5) O-Succinyl-L-homoserine <=> L-Cystathionine. Reaction R03260. No gene is listed for this step.
6) From the product of step 3: L-Homoserine <=> O-Phospho-L-homoserine. Reaction R01771 (Fleli_0894), as in step 4 of reaction sequence 12.
7) O-Phospho-L-homoserine <=> L-Cystathionine. Reaction R13363. No gene is listed for this step.
8) L-Cystathionine <=> L-Homocysteine. Reaction R01286. No gene is listed for this step.
9) L-Homocysteine <=> L-Methionine. 5-Methyltetrahydrofolate + L-Homocysteine <=> Tetrahydrofolate + L-Methionine (R00946, EC 2.1.1.13). Catalysed by 5-methyltetrahydrofolate--homocysteine methyltransferase: Fleli_2323.

[Reaction sequence 47 (genes listed for only part of it)]
1) L-Tryptophan <=> L-Formylkynurenine. L-Tryptophan + Oxygen <=> L-Formylkynurenine (R00678, EC 1.13.11.11). Catalysed by tryptophan 2,3-dioxygenase: Fleli_3305.
2) L-Formylkynurenine <=> L-Kynurenine. Reaction R01959. No gene is listed for this step.
3) L-Kynurenine <=> 3-Hydroxy-L-kynurenine. L-Kynurenine + Oxygen + NADPH + H+ <=> 3-Hydroxy-L-kynurenine + NADP+ + H2O (R01960, EC 1.14.13.9). Catalysed by kynurenine 3-monooxygenase: Fleli_3095.
4) 3-Hydroxy-L-kynurenine <=> 3-Hydroxyanthranilate. 3-Hydroxy-L-kynurenine + H2O <=> 3-Hydroxyanthranilate + L-Alanine (R02668, EC 3.7.1.3). Catalysed by kynureninase: Fleli_0049.
5) 3-Hydroxyanthranilate <=> 2-Amino-3-carboxymuconate semialdehyde. 3-Hydroxyanthranilate + Oxygen <=> 2-Amino-3-carboxymuconate semialdehyde (R02665, EC 1.13.11.6). Catalysed by 3-hydroxyanthranilate 3,4-dioxygenase: Fleli_2019.
6) 2-Amino-3-carboxymuconate semialdehyde <=> Quinolinate. Quinolinate + H2O <=> 2-Amino-3-carboxymuconate semialdehyde (R04293). Non-enzymatic.
7) Quinolinate <=> Nicotinate D-ribonucleotide. Nicotinate D-ribonucleotide + Diphosphate + CO2 <=> Quinolinate + 5-Phospho-alpha-D-ribose 1-diphosphate (R03348, EC 2.4.2.19). Catalysed by nicotinate-nucleotide pyrophosphorylase (carboxylating): Fleli_0953.
8) Nicotinate D-ribonucleotide <=> Deamino-NAD+. ATP + Nicotinate D-ribonucleotide <=> Diphosphate + Deamino-NAD+ (R03005, EC 2.7.7.1, 2.7.7.18). Catalysed by nicotinate-nucleotide adenylyltransferase: Fleli_3544; HTH-type transcriptional regulator, transcriptional repressor of NAD biosynthesis genes: Fleli_3886.
9) Deamino-NAD+ <=> NAD+. ATP + Deamino-NAD+ + L-Glutamine + H2O <=> AMP + Diphosphate + NAD+ + L-Glutamate (R00257, EC 6.3.5.1). Catalysed by NAD+ synthase (glutamine-hydrolysing): Fleli_1390.

[Reaction sequence 48]
1) L-Glutamine <=> Carbamoyl phosphate. 2 ATP + L-Glutamine + HCO3- + H2O <=> 2 ADP + Orthophosphate + L-Glutamate + Carbamoyl phosphate (R00575, EC 6.3.5.5). Catalysed by carbamoyl-phosphate synthase large subunit: Fleli_1526; carbamoyl-phosphate synthase small subunit: Fleli_2922.
2) Carbamoyl phosphate <=> N-Carbamoyl-L-aspartate. Carbamoyl phosphate + L-Aspartate <=> Orthophosphate + N-Carbamoyl-L-aspartate (R01397, EC 2.1.3.2). Catalysed by aspartate carbamoyltransferase catalytic subunit: Fleli_2881.
3) N-Carbamoyl-L-aspartate <=> (S)-Dihydroorotate. (S)-Dihydroorotate + H2O <=> N-Carbamoyl-L-aspartate (R01993, EC 3.5.2.3). Catalysed by dihydroorotase: Fleli_1079, Fleli_3896.
4) (S)-Dihydroorotate <=> Orotate. (S)-Dihydroorotate + Quinone <=> Orotate + Hydroquinone (R01868, EC 1.3.5.2). Catalysed by dihydroorotate dehydrogenase: Fleli_0053.
5) Orotate + 5-Phospho-alpha-D-ribose 1-diphosphate <=> Orotidine 5'-phosphate. Orotidine 5'-phosphate + Diphosphate <=> Orotate + 5-Phospho-alpha-D-ribose 1-diphosphate (R01870, EC 2.4.2.10). Catalysed by orotate phosphoribosyltransferase: Fleli_3265.
6) Orotidine 5'-phosphate <=> UMP. Orotidine 5'-phosphate <=> UMP + CO2 (R00965, EC 4.1.1.23). Catalysed by orotidine-5'-phosphate decarboxylase: Fleli_1280.

[Reaction sequence 49 (genes listed for only part of it)]
1) L-Tryptophan <=> L-Formylkynurenine. Reaction R00678 (Fleli_3305), as in step 1 of reaction sequence 47.
2) L-Formylkynurenine <=> L-Kynurenine. Reaction R01959. No gene is listed for this step.
3) L-Kynurenine <=> 3-Hydroxy-L-kynurenine. Reaction R01960 (Fleli_3095), as in step 3 of reaction sequence 47.
4) 3-Hydroxy-L-kynurenine <=> 3-Hydroxyanthranilate. Reaction R02668 (Fleli_0049), as in step 4 of reaction sequence 47.
5) 3-Hydroxyanthranilate <=> 2-Amino-3-carboxymuconate semialdehyde. Reaction R02665 (Fleli_2019), as in step 5 of reaction sequence 47.
6) 2-Amino-3-carboxymuconate semialdehyde <=> 2-Aminomuconate semialdehyde. 2-Amino-3-carboxymuconate semialdehyde <=> 2-Aminomuconate semialdehyde + CO2 (R04323, EC 4.1.1.45). Catalysed by aminocarboxymuconate-semialdehyde decarboxylase: Fleli_0540.
7) 2-Aminomuconate semialdehyde <=> 2-Aminomuconate. 2-Aminomuconate semialdehyde + NAD+ + H2O <=> 2-Aminomuconate + H+ + NADH (R03889, EC 1.2.1.32). Catalysed by aminomuconate-semialdehyde/2-hydroxymuconate-6-semialdehyde dehydrogenase: Fleli_4022.

[Reaction sequence 50 (genes listed for only part of it)]
1) Malonyl-[acyl-carrier protein] <=> Malonyl-[acp] methyl ester. Reaction R09543. No gene is listed for this step.
2) Malonyl-[acp] methyl ester <=> 3-Ketoglutaryl-[acp] methyl ester. Malonyl-[acp] methyl ester + Malonyl-[acyl-carrier protein] <=> 3-Ketoglutaryl-[acp] methyl ester + CO2 + Acyl-carrier protein (R10115, EC 2.3.1.179). Catalysed by 3-oxoacyl-[acyl-carrier-protein] synthase II: Fleli_1516.
3) 3-Ketoglutaryl-[acp] methyl ester <=> 3-Hydroxyglutaryl-[acp] methyl ester. 3-Ketoglutaryl-[acp] methyl ester + NADPH + H+ <=> 3-Hydroxyglutaryl-[acp] methyl ester + NADP+ (R10116, EC 1.1.1.100). Catalysed by 3-oxoacyl-[acyl-carrier protein] reductase: Fleli_0390, Fleli_1814, Fleli_3714, Fleli_3958.
4) 3-Hydroxyglutaryl-[acp] methyl ester <=> Enoylglutaryl-[acp] methyl ester. Reaction R10117. No gene is listed for this step.
5) Enoylglutaryl-[acp] methyl ester <=> Glutaryl-[acp] methyl ester. Enoylglutaryl-[acp] methyl ester + NADPH + H+ <=> Glutaryl-[acp] methyl ester + NADP+ (R10118, EC 1.3.1.10). Catalysed by enoyl-[acyl-carrier protein] reductase I: Fleli_2095.
6) Glutaryl-[acp] methyl ester <=> 3-Ketopimeloyl-[acp] methyl ester. Glutaryl-[acp] methyl ester + Malonyl-[acyl-carrier protein] <=> 3-Ketopimeloyl-[acp] methyl ester + CO2 + Acyl-carrier protein (R10119, EC 2.3.1.179). Catalysed by 3-oxoacyl-[acyl-carrier-protein] synthase II: Fleli_1516.
7) 3-Ketopimeloyl-[acp] methyl ester <=> 3-Hydroxypimeloyl-[acp] methyl ester. 3-Ketopimeloyl-[acp] methyl ester + NADPH + H+ <=> 3-Hydroxypimeloyl-[acp] methyl ester + NADP+ (R10120, EC 1.1.1.100). Catalysed by 3-oxoacyl-[acyl-carrier protein] reductase: Fleli_0390, Fleli_1814, Fleli_3714, Fleli_3958.
8) 3-Hydroxypimeloyl-[acp] methyl ester <=> Enoylpimeloyl-[acp] methyl ester. Reaction R10121. No gene is listed for this step.
9) Enoylpimeloyl-[acp] methyl ester <=> Pimeloyl-[acyl-carrier protein] methyl ester. Enoylpimeloyl-[acp] methyl ester + NADPH + H+ <=> Pimeloyl-[acyl-carrier protein] methyl ester + NADP+ (R10122, EC 1.3.1.10). Catalysed by enoyl-[acyl-carrier protein] reductase I: Fleli_2095.
10) Pimeloyl-[acyl-carrier protein] methyl ester <=> Pimeloyl-[acyl-carrier protein]. Reaction R09725. No gene is listed for this step.

[Reaction sequence 51 (genes listed for only part of it)]
1) L-Glutamate <=> N-Acetyl-L-glutamate. Reaction R00259. No gene is listed for this step.
2) N-Acetyl-L-glutamate <=> N-Acetyl-L-glutamate 5-phosphate. ATP + N-Acetyl-L-glutamate <=> ADP + N-Acetyl-L-glutamate 5-phosphate (R02649, EC 2.7.2.8). Catalysed by acetylglutamate kinase: Fleli_4069.
3) N-Acetyl-L-glutamate 5-phosphate <=> N-Acetyl-L-glutamate 5-semialdehyde. N-Acetyl-L-glutamate 5-semialdehyde + Orthophosphate + NADP+ <=> N-Acetyl-L-glutamate 5-phosphate + NADPH + H+ (R03443, EC 1.2.1.38). Catalysed by N-acetyl-gamma-glutamyl-phosphate reductase: Fleli_4072.
4) N-Acetyl-L-glutamate 5-semialdehyde <=> N-Acetylornithine. N-Acetylornithine + 2-Oxoglutarate <=> N-Acetyl-L-glutamate 5-semialdehyde + L-Glutamate (R02283, EC 2.6.1.11). Catalysed by acetylornithine/N-succinyldiaminopimelate aminotransferase: Fleli_4071.
5) N-Acetylornithine + Carbamoyl phosphate <=> N-Acetyl-L-citrulline. Reaction R07245. No gene is listed for this step.
6) N-Acetyl-L-citrulline <=> L-Citrulline. N-Acetyl-L-citrulline + H2O <=> Acetate + L-Citrulline (R09107, EC 3.5.1.16). Catalysed by acetylornithine deacetylase: Fleli_4068.
7) L-Citrulline + L-Aspartate <=> N-(L-Arginino)succinate. ATP + L-Citrulline + L-Aspartate <=> AMP + Diphosphate + N-(L-Arginino)succinate (R01954, EC 6.3.4.5). Catalysed by argininosuccinate synthase: Fleli_4073.
8) N-(L-Arginino)succinate <=> L-Arginine + Fumarate. N-(L-Arginino)succinate <=> Fumarate + L-Arginine (R01086, EC 4.3.2.1). Catalysed by argininosuccinate lyase: Fleli_4067.

[Reaction sequence 52 (genes listed for only part of it)]
1) GTP <=> Formamidopyrimidine nucleoside triphosphate. Reaction R00428 (Fleli_1772, Fleli_2866), as in step 1 of reaction sequence 2.
2) Formamidopyrimidine nucleoside triphosphate <=> 2,5-Diaminopyrimidine nucleoside triphosphate. Reaction R05046 (Fleli_1772, Fleli_2866), as in step 2 of reaction sequence 2.
3) 2,5-Diaminopyrimidine nucleoside triphosphate <=> 2,5-Diamino-6-(5'-triphosphoryl-3',4'-trihydroxy-2'-oxopentyl)-amino-4-oxopyrimidine. Reaction R05048 (Fleli_1772, Fleli_2866), as in step 3 of reaction sequence 2.
4) 2,5-Diamino-6-(5'-triphosphoryl-3',4'-trihydroxy-2'-oxopentyl)-amino-4-oxopyrimidine <=> 7,8-Dihydroneopterin 3'-triphosphate. Reaction R04639 (Fleli_1772, Fleli_2866), as in step 4 of reaction sequence 2.
5) 7,8-Dihydroneopterin 3'-triphosphate <=> 6-Carboxy-5,6,7,8-tetrahydropterin. 7,8-Dihydroneopterin 3'-triphosphate + H2O <=> 6-Carboxy-5,6,7,8-tetrahydropterin + Acetaldehyde + Triphosphate (R09959, EC 4.1.2.50). Catalysed by 6-pyruvoyltetrahydropterin/6-carboxytetrahydropterin synthase: Fleli_2867, Fleli_4042.
6) 6-Carboxy-5,6,7,8-tetrahydropterin <=> 7-Carboxy-7-carbaguanine. 6-Carboxy-5,6,7,8-tetrahydropterin <=> 7-Carboxy-7-carbaguanine + Ammonia (R10002, EC 4.3.99.3). Catalysed by 7-carboxy-7-deazaguanine synthase: Fleli_1195.
7) 7-Carboxy-7-carbaguanine <=> 7-Cyano-7-carbaguanine. Reaction R09978. No gene is listed for this step.
8) 7-Cyano-7-carbaguanine <=> 7-Aminomethyl-7-carbaguanine. Reaction R07605. No gene is listed for this step.

[Reaction sequence 53 (genes listed for only part of it)]
1) Phosphoenolpyruvate + D-Erythrose 4-phosphate <=> 2-Dehydro-3-deoxy-D-arabino-heptonate 7-phosphate. Reaction R01826. No gene is listed for this step.
2) 2-Dehydro-3-deoxy-D-arabino-heptonate 7-phosphate <=> 3-Dehydroquinate. 2-Dehydro-3-deoxy-D-arabino-heptonate 7-phosphate <=> 3-Dehydroquinate + Orthophosphate (R03083, EC 4.2.3.4). Catalysed by 3-dehydroquinate synthase: Fleli_1478.
3) 3-Dehydroquinate <=> 3-Dehydroshikimate. 3-Dehydroquinate <=> 3-Dehydroshikimate + H2O (R03084, EC 4.2.1.10). Catalysed by 3-dehydroquinate dehydratase II: Fleli_0763.
4) 3-Dehydroshikimate <=> Shikimate. Reaction R02413. No gene is listed for this step.
5) Shikimate <=> Shikimate 3-phosphate. ATP + Shikimate <=> ADP + Shikimate 3-phosphate (R02412, EC 2.7.1.71). Catalysed by shikimate kinase: Fleli_0071.
6) Shikimate 3-phosphate <=> 5-O-(1-Carboxyvinyl)-3-phosphoshikimate. Phosphoenolpyruvate + Shikimate 3-phosphate <=> Orthophosphate + 5-O-(1-Carboxyvinyl)-3-phosphoshikimate (R03460, EC 2.5.1.19). Catalysed by 3-phosphoshikimate 1-carboxyvinyltransferase: Fleli_2759.
7) 5-O-(1-Carboxyvinyl)-3-phosphoshikimate <=> Chorismate. 5-O-(1-Carboxyvinyl)-3-phosphoshikimate <=> Chorismate + Orthophosphate (R01714, EC 4.2.3.5). Catalysed by chorismate synthase: Fleli_3772.

[Reaction sequence 54 (genes listed for only part of it)]
1) Acetyl-CoA <=> Acetoacetyl-CoA. 2 Acetyl-CoA <=> CoA + Acetoacetyl-CoA (R00238, EC 2.3.1.16, 2.3.1.9). Catalysed by acetyl-CoA C-acetyltransferase: Fleli_1909; acetyl-CoA acyltransferase: Fleli_3466.
2) Acetoacetyl-CoA + Acetyl-CoA <=> (S)-3-Hydroxy-3-methylglutaryl-CoA. (S)-3-Hydroxy-3-methylglutaryl-CoA + CoA <=> Acetyl-CoA + H2O + Acetoacetyl-CoA (R01978, EC 2.3.3.10). Catalysed by hydroxymethylglutaryl-CoA synthase: Fleli_3438.
3) (S)-3-Hydroxy-3-methylglutaryl-CoA <=> (R)-Mevalonate. Reaction R02082. No gene is listed for this step.
4) (R)-Mevalonate <=> (R)-5-Phosphomevalonate. ATP + (R)-Mevalonate <=> ADP + (R)-5-Phosphomevalonate (R02245, EC 2.7.1.36). Catalysed by mevalonate kinase: Fleli_3325.
5) (R)-5-Phosphomevalonate <=> (R)-5-Diphosphomevalonate. Reaction R03245. No gene is listed for this step.
6) (R)-5-Diphosphomevalonate <=> Isopentenyl diphosphate. ATP + (R)-5-Diphosphomevalonate <=> ADP + Orthophosphate + Isopentenyl diphosphate + CO2 (R01121, EC 4.1.1.33). Catalysed by diphosphomevalonate decarboxylase: Fleli_3326.
7) Isopentenyl diphosphate <=> Dimethylallyl diphosphate (R01123, EC 5.3.3.2). Catalysed by isopentenyl-diphosphate Delta-isomerase: Fleli_3892.

[Reaction sequence 55 (genes listed for only part of it)]
1) UDP <=> dUDP. Reaction R02018 (Fleli_1593, Fleli_2243), as in step 7 of reaction sequence 8.
2) dUDP <=> dUTP. Reaction R02331 (Fleli_2092), as in step 8 of reaction sequence 8.
3) dUTP <=> dUMP. dUTP + H2O <=> dUMP + Diphosphate (R02100, EC 3.6.1.23). Catalysed by dUTP diphosphatase: Fleli_1206.
4) dUMP <=> dTMP. dUMP + 5,10-Methylenetetrahydrofolate <=> Dihydrofolate + dTMP (R02101, EC 2.1.1.45). Catalysed by thymidylate synthase: Fleli_4000.
5) dTMP <=> dTDP. Reaction R02094. No gene is listed for this step.
6) dTDP <=> dTTP. ATP + dTDP <=> ADP + dTTP (R02093, EC 2.7.4.6). Catalysed by nucleoside-diphosphate kinase: Fleli_2092.

[Reaction sequence 56 (genes listed for only part of it)]
1) Oxaloacetate + Propanoyl-CoA <=> 2-Methylcitrate. Reaction R00931. No gene is listed for this step.
2) 2-Methylcitrate <=> 2-Methyl-trans-aconitate. Reaction R11263. No gene is listed for this step.
3) 2-Methyl-trans-aconitate <=> (Z)-But-2-ene-1,2,3-tricarboxylate. Reaction R11264. No gene is listed for this step.
4) (Z)-But-2-ene-1,2,3-tricarboxylate <=> (2S,3R)-3-Hydroxybutane-1,2,3-tricarboxylate. (2S,3R)-3-Hydroxybutane-1,2,3-tricarboxylate <=> (Z)-But-2-ene-1,2,3-tricarboxylate + H2O (R04425, EC 4.2.1.99). Catalysed by aconitate hydratase A / 2-methylisocitrate dehydratase: Fleli_2493.
5) (2S,3R)-3-Hydroxybutane-1,2,3-tricarboxylate <=> Succinate. (2S,3R)-3-Hydroxybutane-1,2,3-tricarboxylate <=> Pyruvate + Succinate (R00409, EC 4.1.3.30). Catalysed by isocitrate/methylisocitrate lyase: Fleli_1793.
6) Succinate <=> Fumarate. Reaction R02164 (Fleli_2687, Fleli_2686, Fleli_2688), as in step 8 of reaction sequence 3.
7) Fumarate <=> (S)-Malate. Reaction R01082 (Fleli_3025), as in step 9 of reaction sequence 3.
8) (S)-Malate <=> Oxaloacetate. Reaction R00342 (Fleli_1366), as in step 10 of reaction sequence 3.

[Reaction sequence 57 (genes listed for only part of it)]
1) L-Tyrosine <=> 3-(4-Hydroxyphenyl)pyruvate. L-Tyrosine + 2-Oxoglutarate <=> 3-(4-Hydroxyphenyl)pyruvate + L-Glutamate (R00734, EC 2.6.1.1, 2.6.1.9). Catalysed by aspartate aminotransferase: Fleli_0832; histidinol-phosphate aminotransferase: Fleli_3882.
2) 3-(4-Hydroxyphenyl)pyruvate <=> Homogentisate. 3-(4-Hydroxyphenyl)pyruvate + Oxygen <=> Homogentisate + CO2 (R02521, EC 1.13.11.27). Catalysed by 4-hydroxyphenylpyruvate dioxygenase: Fleli_2782.
3) Homogentisate <=> 4-Maleylacetoacetate. Homogentisate + Oxygen <=> 4-Maleylacetoacetate (R02519, EC 1.13.11.5). Catalysed by homogentisate 1,2-dioxygenase: Fleli_2545.
4) 4-Maleylacetoacetate <=> 4-Fumarylacetoacetate. Reaction R03181. No gene is listed for this step.

This pathway is Metabolic pathways - Bernardetia litoralis.
KEGG pathway fli01100
